Transport reactions in Homo sapiens (part 13 of 21)
Subsystem of blankName (saracardoso/Metabolic_Models), a genome-scale metabolic model of Homo sapiens. It holds 4034 reactions and 586 genes.

2364. MAR00918
   UDP-galactose [cytosol] + UMP [Golgi apparatus] <=> UDP-galactose [Golgi apparatus] + UMP [cytosol]
   Genes: SLC35A3 or SLC35D2 or SLC35B4 or SLC35D2-HSD17B3

2365. MAR07715
   UMP [cytosol] => UMP [lysosome] Closed in the default model.

2366. MAR07204
   UDP-glucuronate [cytosol] + UMP [Golgi apparatus] <=> UDP-glucuronate [Golgi apparatus] + UMP [cytosol]

2367. MAR07433
   UDP-N-acetyl-D-galactosamine [cytosol] + UMP [Golgi apparatus] <=> UDP-N-acetyl-D-galactosamine [Golgi apparatus] + UMP [cytosol]
   Genes: SLC35A2

2368. MAR07434
   UDP-N-acetylglucosamine [cytosol] + UMP [Golgi apparatus] <=> UDP-N-acetylglucosamine [Golgi apparatus] + UMP [cytosol]
   Genes: SLC35D2 or SLC35D2-HSD17B3

2369. MAR04879
   UDP-glucose [cytosol] + UMP [endoplasmic reticulum] <=> UDP-glucose [endoplasmic reticulum] + UMP [cytosol]
   Evidence: PMID 9759482

2370. MAR04880
   UDP-glucuronate [cytosol] + UMP [endoplasmic reticulum] <=> UDP-glucuronate [endoplasmic reticulum] + UMP [cytosol]
   Genes: SLC35D1
   Evidence: PMID 9759482

2371. MAR08859
   UMP [cytosol] => UMP [endoplasmic reticulum] Closed in the default model.

2372. MAR04881
   UDP-N-acetylglucosamine [cytosol] + UMP [endoplasmic reticulum] => UDP-N-acetylglucosamine [endoplasmic reticulum] + UMP [cytosol]
   Genes: SLC35D2 or SLC35D2-HSD17B3
   Evidence: PMID 12759756, 17466261, 9759482

2373. MAR06385
   UDP-galactose [cytosol] + UMP [endoplasmic reticulum] => UDP-galactose [endoplasmic reticulum] + UMP [cytosol]
   Genes: SLC35A2
   Evidence: PMID 12759756

2374. MAR04892
   H2O [cytosol] <=> H2O [Golgi apparatus]

2375. MAR04955
   disialyl-T antigen [Golgi apparatus] => disialyl-T antigen [cytosol] Closed in the default model.

2376. MAR07173
   disialyl-T antigen [cytosol] => disialyl-T antigen [extracellular] Closed in the default model.

2377. MAR07201
   Xyl-L-Ser-[protein] [endoplasmic reticulum] => Xyl-L-Ser-[protein] [Golgi apparatus]

2378. MAR07431
   [protein]-L-serine [cytosol] => [protein]-L-serine [Golgi apparatus] Closed in the default model.

2379. MAR07437
   sialyl-Tn antigen [Golgi apparatus] => sialyl-Tn antigen [cytosol] Closed in the default model.

2380. MAR07184
   sialyl-Tn antigen [cytosol] => sialyl-Tn antigen [extracellular] Closed in the default model.

2381. MAR07693
   CMP [Golgi apparatus] + CMP-N-acetylneuraminate [cytosol] <=> CMP [cytosol] + CMP-N-acetylneuraminate [Golgi apparatus]
   Genes: SLC35A1

2382. MAR07740
   PAPS [cytosol] <=> PAPS [Golgi apparatus]
   Genes: SLC35B2

2383. MAR07743
   GDP [cytosol] + H+ [cytosol] <=> GDP [Golgi apparatus] + H+ [Golgi apparatus]
   Genes: KPNA6 or XPO7 or XPO6

2384. MAR07793
   H+ [cytosol] <=> H+ [Golgi apparatus]

2385. MAR08084
   cGMP [cytosol] => cGMP [Golgi apparatus] Closed in the default model.

2386. MAR08086
   cAMP [cytosol] => cAMP [Golgi apparatus] Closed in the default model.

2387. MAR08153
   gal-glcnac-gal-globoside [cytosol] => gal-glcnac-gal-globoside [Golgi apparatus] Closed in the default model.

2388. MAR08157
   sialyl(1,3)-sialyl(2,6)-galactosylgloboside [cytosol] => sialyl(1,3)-sialyl(2,6)-galactosylgloboside [Golgi apparatus] Closed in the default model.

2389. MAR08160
   sialyl(2,3)-sialyl(2,6)-galactosylgloboside [cytosol] => sialyl(2,3)-sialyl(2,6)-galactosylgloboside [Golgi apparatus] Closed in the default model.

2390. MAR08163
   disialylgalactosylgloboside [cytosol] => disialylgalactosylgloboside [Golgi apparatus] Closed in the default model.

2391. MAR08195
   beta-GalNAc-globoside [cytosol] => beta-GalNAc-globoside [Golgi apparatus] Closed in the default model.

2392. MAR08199
   alpha-GalNAc-globoside [cytosol] <=> alpha-GalNAc-globoside [Golgi apparatus]

2393. MAR08205
   D-galactosyl-N-acylsphingosine [cytosol] <=> D-galactosyl-N-acylsphingosine [Golgi apparatus]

2394. MAR08207
   sulfatide galactocerebroside [cytosol] <=> sulfatide galactocerebroside [Golgi apparatus]

2395. MAR08213
   digalactosylceramidesulfate [cytosol] => digalactosylceramidesulfate [Golgi apparatus] Closed in the default model.

2396. MAR08215
   digalactosylceramide [cytosol] => digalactosylceramide [Golgi apparatus] Closed in the default model.

2397. MAR08222
   fucosyl-galactosylgloboside [cytosol] => fucosyl-galactosylgloboside [Golgi apparatus] Closed in the default model.

2398. MAR08230
   9-O-acetylated-GD3 [cytosol] <=> 9-O-acetylated-GD3 [Golgi apparatus]

2399. MAR08232
   9-O-acetylated-GT3 [cytosol] <=> 9-O-acetylated-GT3 [Golgi apparatus]

2400. MAR08241
   SM pool [cytosol] <=> SM pool [Golgi apparatus]

2401. Vesicle Transport of Sphingomyelin from Golgi to Extracellular
   SM pool [Golgi apparatus] => SM pool [extracellular]

2402. Endocytosis of Sphingomyelin
   ATP [lysosome] + H2O [lysosome] + SM pool [extracellular] => ADP [lysosome] + H+ [lysosome] + Pi [lysosome] + SM pool [lysosome] Closed in the default model.

2403. MAR08252
   galgalgalthcrm heparan sulfate [cytosol] => galgalgalthcrm heparan sulfate [Golgi apparatus] Closed in the default model.

2404. MAR08265
   fucacgalfucgalacglcgalgluside heparan sulfate [cytosol] => fucacgalfucgalacglcgalgluside heparan sulfate [Golgi apparatus] Closed in the default model.

2405. MAR08269
   fucgalfucgalacglcgalgluside heparan sulfate [cytosol] => fucgalfucgalacglcgalgluside heparan sulfate [Golgi apparatus] Closed in the default model.

2406. MAR08272
   glycolipid [cytosol] => glycolipid [Golgi apparatus] Closed in the default model.

2407. MAR08282
   galfuc12gal14acglcgalgluside heparan sulfate [cytosol] => galfuc12gal14acglcgalgluside heparan sulfate [Golgi apparatus] Closed in the default model.

2408. MAR08289
   type III A glycolipid [cytosol] => type III A glycolipid [Golgi apparatus] Closed in the default model.

2409. MAR08296
   type IIIAb [cytosol] => type IIIAb [Golgi apparatus] Closed in the default model.

2410. MAR08299
   galfucgalacglcgal14acglcgalgluside heparan sulfate [cytosol] => galfucgalacglcgal14acglcgalgluside heparan sulfate [Golgi apparatus] Closed in the default model.

2411. Blood Group Intracellular Transport, EC 3.2.1.23
   galfucgalacglcgal14acglcgalgluside heparan sulfate [Golgi apparatus] => G00083 [cytosol] Closed in the default model.

2412. MAR09646
   G00083 [cytosol] => G00083 [extracellular] Closed in the default model.

2413. MAR08303
   galgalfucfucgalacglcgalacglcgal14acglcgalgluside heparan sulfate [cytosol] => galgalfucfucgalacglcgalacglcgal14acglcgalgluside heparan sulfate [Golgi apparatus] Closed in the default model.

2414. MAR08310
   fucfucfucgalacglc13galacglcgal14acglcgalgluside heparan sulfate [cytosol] <=> fucfucfucgalacglc13galacglcgal14acglcgalgluside heparan sulfate [Golgi apparatus]

2415. MAR08312
   fucfuc132galacglcgal14acglcgalgluside heparan sulfate [cytosol] => fucfuc132galacglcgal14acglcgalgluside heparan sulfate [Golgi apparatus] Closed in the default model.

2416. MAR08314
   fucfucfucgalacglcgal14acglcgalgluside heparan sulfate [cytosol] => fucfucfucgalacglcgal14acglcgalgluside heparan sulfate [Golgi apparatus] Closed in the default model.

2417. MAR08320
   IV3Neu5Ac,III4Fuc-Lc4Cer [cytosol] => IV3Neu5Ac,III4Fuc-Lc4Cer [Golgi apparatus] Closed in the default model.

2418. MAR08323
   lacto-N-fucopentaosyl-III-ceramide [cytosol] => lacto-N-fucopentaosyl-III-ceramide [Golgi apparatus] Closed in the default model.

2419. MAR08328
   3,8-LD1 [cytosol] => 3,8-LD1 [Golgi apparatus] Closed in the default model.

2420. MAR08335
   III3Fuc-nLc6Cer [cytosol] => III3Fuc-nLc6Cer [Golgi apparatus] Closed in the default model.

2421. MAR08338
   VI3NeuAc-nLc6Cer [cytosol] => VI3NeuAc-nLc6Cer [Golgi apparatus] Closed in the default model.

2422. MAR08793
   PAP [Golgi apparatus] => PAP [cytosol]

2423. MAR08834
   Pi [Golgi apparatus] => Pi [cytosol]

2424. MAR08874
   IV3NeuAc,III3Fuc-nLc4Cer [cytosol] => IV3NeuAc,III3Fuc-nLc4Cer [Golgi apparatus] Closed in the default model.

2425. MAR08880
   GD1beta [cytosol] => GD1beta [Golgi apparatus] Closed in the default model.

2426. MAR08882
   GD1c [cytosol] <=> GD1c [Golgi apparatus]

2427. MAR08895
   GP1calpha [cytosol] => GP1calpha [Golgi apparatus] Closed in the default model.

2428. MAR08897
   GP1c [cytosol] => GP1c [Golgi apparatus] Closed in the default model.

2429. MAR08900
   GQ1balpha [cytosol] <=> GQ1balpha [Golgi apparatus]

2430. MAR08902
   GQ1b [cytosol] => GQ1b [Golgi apparatus] Closed in the default model.

2431. MAR08904
   GT1a [cytosol] => GT1a [Golgi apparatus] Closed in the default model.

2432. MAR08920
   mannose [Golgi apparatus] => mannose [cytosol]

2433. MAR09665
   AMP [Golgi apparatus] => AMP [cytosol] Closed in the default model.

2434. MAR09666
   phosphatidate-LD-PC pool [Golgi apparatus] => phosphatidate-LD-PC pool [cytosol] Closed in the default model.

2435. phosphatidate-LD-PC pool transport(Cytosol to Mitochondria)
   phosphatidate-LD-PC pool [cytosol] => phosphatidate-LD-PC pool [mitochondria] Closed in the default model.

2436. MAR09667
   n5m2masn [Golgi apparatus] <=> n5m2masn [cytosol]

2437. MAR09648
   n5m2masn [cytosol] <=> n5m2masn [extracellular]

2438. MAR09668
   glcnac-alpha-1,4-core 2 [Golgi apparatus] => glcnac-alpha-1,4-core 2 [cytosol] Closed in the default model.

2439. MAR09655
   glcnac-alpha-1,4-core 2 [cytosol] => glcnac-alpha-1,4-core 2 [extracellular] Closed in the default model.

2440. MAR09669
   core 5 [Golgi apparatus] => core 5 [cytosol] Closed in the default model.

2441. MAR09660
   core 5 [cytosol] => core 5 [extracellular] Closed in the default model.

2442. MAR09670
   core 7 [Golgi apparatus] => core 7 [cytosol] Closed in the default model.

2443. MAR09661
   core 7 [cytosol] => core 7 [extracellular] Closed in the default model.

2444. MAR09671
   core 8 [Golgi apparatus] => core 8 [cytosol] Closed in the default model.

2445. MAR09662
   core 8 [cytosol] => core 8 [extracellular] Closed in the default model.

2446. MAR07182
   G00032 [Golgi apparatus] => G00032 [extracellular]

2447. MAR07330
   G00022 [Golgi apparatus] => G00022 [extracellular]

2448. MAR07307
   (alpha-D-mannosyl)8-beta-D-mannosyl-diacetylchitobiosyl-L-asparagine (protein) [endoplasmic reticulum] => (alpha-D-mannosyl)8-beta-D-mannosyl-diacetylchitobiosyl-L-asparagine (protein) [Golgi apparatus]

2449. MAR01809
   5beta-cholestan-3alpha,7alpha,12alpha-triol [cytosol] => 5beta-cholestan-3alpha,7alpha,12alpha-triol [endoplasmic reticulum] Closed in the default model.

2450. MAR00730
   ceramide pool [cytosol] <=> ceramide pool [endoplasmic reticulum]
   Genes: VAPA or CERT1 or VAPB or CSNK1G2 or PPM1L or PRKD1
   Evidence: PMID 10856719

2451. MAR00768
   glucosylceramide pool [cytosol] => glucosylceramide pool [endoplasmic reticulum]
   Genes: CERT1
   Evidence: PMID 10856719

2452. MAR00771
   SM pool [cytosol] => SM pool [endoplasmic reticulum] Closed in the default model.

2453. MAR00966
   5(S)-HETE [cytosol] => 5(S)-HETE [endoplasmic reticulum] Closed in the default model.

2454. MAR01143
   5-oxo-6-trans-LTB4 [cytosol] <=> 5-oxo-6-trans-LTB4 [endoplasmic reticulum]

2455. MAR01189
   5-oxo-(6E)-12-epi-LTB4 [cytosol] <=> 5-oxo-(6E)-12-epi-LTB4 [endoplasmic reticulum]

2456. MAR01240
   10,11-dihydro-20-trihydroxy-LTB4 [endoplasmic reticulum] => 10,11-dihydro-20-trihydroxy-LTB4 [cytosol] Closed in the default model.

2457. MAR01252
   20-CoA-20-oxo-LTB4 [cytosol] => 20-CoA-20-oxo-LTB4 [endoplasmic reticulum] Closed in the default model.

2458. MAR01269
   10,11-dihydro-LTB4-CoA [cytosol] => 10,11-dihydro-LTB4-CoA [endoplasmic reticulum] Closed in the default model.

2459. MAR01392, EC 1.14.99.1
   2 H+ [cytosol] + prostaglandin G1 [cytosol] => H2O [endoplasmic reticulum] + prostaglandin H1 [cytosol]
   Genes: PTGS2 or PTGS1 Closed in the default model.

2460. MAR01937
   pregnenolone [cytosol] <=> pregnenolone [endoplasmic reticulum]

2461. MAR01998
   cortisol [cytosol] <=> cortisol [endoplasmic reticulum]

2462. MAR02039
   estrone [cytosol] <=> estrone [endoplasmic reticulum]

2463. MAR02066
   estrone-2,3-quinone [cytosol] => estrone-2,3-quinone [endoplasmic reticulum] Closed in the default model.

2464. MAR02081
   estrone-3,4-quinone [cytosol] => estrone-3,4-quinone [endoplasmic reticulum] Closed in the default model.

2465. MAR02092
   17beta-estradiol-3,4-quinone [cytosol] => 17beta-estradiol-3,4-quinone [endoplasmic reticulum] Closed in the default model.

2466. MAR02103
   17beta-estradiol-2,3-quinone [cytosol] => 17beta-estradiol-2,3-quinone [endoplasmic reticulum] Closed in the default model.

2467. MAR02554
   leukotriene B5 [cytosol] <=> leukotriene B5 [endoplasmic reticulum]

2468. MAR03953
   6-phospho-D-gluconate [cytosol] => 6-phospho-D-gluconate [endoplasmic reticulum] Closed in the default model.

2469. MAR04846
   AMP [cytosol] + ATP [endoplasmic reticulum] <=> AMP [endoplasmic reticulum] + ATP [cytosol]
   Evidence: PMID 14598172, 18406340, 9759482

2470. MAR04856
   glucose-6-phosphate [cytosol] <=> glucose-6-phosphate [endoplasmic reticulum]
   Genes: GPI or SLC37A4
   Evidence: PMID 11879177, 12062448

2471. MAR04876
   ribose-5-phosphate [cytosol] <=> ribose-5-phosphate [endoplasmic reticulum]

2472. MAR04877
   ribulose-5-phosphate [cytosol] <=> ribulose-5-phosphate [endoplasmic reticulum]
   Evidence: PMID 16756494

2473. MAR04878
   UDP-glucose [cytosol] => UDP-glucose [endoplasmic reticulum]
   Evidence: PMID 7050120 Closed in the default model.

2474. MAR04883
   H2O [cytosol] => H2O [endoplasmic reticulum]
   Evidence: PMID 3888072, 4684694 Closed in the default model.

2475. MAR04894
   O2 [cytosol] <=> O2 [endoplasmic reticulum]

2476. MAR04906
   ADP [endoplasmic reticulum] + ATP [cytosol] => ADP [cytosol] + ATP [endoplasmic reticulum]
   Genes: NME1-NME2 or NME3 or NME4 or NME5 or NME7 or AK9 or NME6 or NME1 or NME2
   Evidence: PMID 1459, 18406340, 8132483, 14598172

2477. MAR04913
   CoA [cytosol] => CoA [endoplasmic reticulum]
   Evidence: PMID 14598172 Closed in the default model.

2478. MAR04917
   CO2 [cytosol] <=> CO2 [endoplasmic reticulum]
   Evidence: PMID 3888072, 911815

2479. MAR04941
   CMP [cytosol] <=> CMP [endoplasmic reticulum]
   Evidence: PMID 7325681

2480. MAR05012
   N-acetyl-D-mannosamine [endoplasmic reticulum] => N-acetyl-D-mannosamine [extracellular] Closed in the default model.

2481. MAR05205
   apoA1 [cytosol] => apoA1 [endoplasmic reticulum]
   Evidence: PMID 12006608 Closed in the default model.

2482. MAR05245
   VLDL [endoplasmic reticulum] => VLDL [extracellular] Closed in the default model.

2483. MAR00006, EC 3.1.1.34, 3.1.1.23
   VLDL => 10385 TAG-VLDL pool + VLDL remnant  (extracellular)
   Genes: MGLL or ABHD12 or SDC1 or HSPG2 or ABHD6 or LPL or GPIHBP1 Closed in the default model.

2484. MAR00007, EC 3.1.1.34
   H2O + TAG-VLDL pool => 1,2-diacylglycerol-VLDL pool + fatty acid-VLDL pool  (extracellular)
   Genes: LPL Closed in the default model.

2485. MAR00008, EC 3.1.1.34
   1,2-diacylglycerol-VLDL pool + H2O => 1-acylglycerol-VLDL pool + fatty acid-VLDL pool  (extracellular)
   Genes: LPL Closed in the default model.

2486. MAR00009
   1-acylglycerol-VLDL pool [extracellular] => 1-acylglycerol-VLDL pool [cytosol] Closed in the default model.

2487. Triacylglycerol Transport, EC 3.1.6.2
   TAG-VLDL pool [extracellular] => TAG-VLDL pool [cytosol] Closed in the default model.

2488. Export of Triglyceride
   TAG-VLDL pool [cytosol] => TAG-VLDL pool [extracellular] Closed in the default model.

2489. TAG-VLDL pool transport (Cytosol to Endoplasmic reticulum)
   TAG-VLDL pool [cytosol] => TAG-VLDL pool [endoplasmic reticulum] Closed in the default model.

2490. MAR05241
   VLDL remnant [extracellular] => VLDL remnant [lysosome]
   Genes: LDLR

2491. MAR05342
   H+ [cytosol] + Pi [cytosol] => H+ [endoplasmic reticulum] + Pi [endoplasmic reticulum]
   Genes: SLC17A7 or SLC17A3
   Evidence: PMID 8691743 Closed in the default model.

2492. MAR05347
   PPi [cytosol] => PPi [endoplasmic reticulum]
   Evidence: PMID 3031070, 6253473 Closed in the default model.

2493. MAR05354
   CDP-choline [cytosol] => CDP-choline [endoplasmic reticulum] Closed in the default model.

2494. MAR06386
   glucose-6-phosphate [cytosol] + Pi [endoplasmic reticulum] => glucose-6-phosphate [endoplasmic reticulum] + Pi [cytosol]
   Genes: SLC37A4
   Evidence: PMID 12811562

2495. MAR06387
   Na+ [cytosol] + Pi [cytosol] => Na+ [endoplasmic reticulum] + Pi [endoplasmic reticulum]
   Evidence: PMID 17466261 Closed in the default model.

2496. MAR06388
   Pi [endoplasmic reticulum] + PPi [cytosol] <=> Pi [cytosol] + PPi [endoplasmic reticulum]
   Evidence: PMID 8691743

2497. MAR06425
   alpha-tocotrienol [cytosol] => alpha-tocotrienol [endoplasmic reticulum] Closed in the default model.

2498. MAR06430
   13-carboxy-alpha-tocotrienol [endoplasmic reticulum] => 13-carboxy-alpha-tocotrienol [cytosol] Closed in the default model.

2499. MAR06431
   13-carboxy-alpha-tocotrienol [cytosol] => 13-carboxy-alpha-tocotrienol [mitochondria]

2500. MAR06445
   13-carboxy-gamma-tocotrienol [endoplasmic reticulum] => 13-carboxy-gamma-tocotrienol [cytosol] Closed in the default model.

2501. MAR06446
   13-carboxy-gamma-tocotrienol [cytosol] => 13-carboxy-gamma-tocotrienol [mitochondria]

2502. MAR06463
   gamma-tocopherol [cytosol] => gamma-tocopherol [endoplasmic reticulum] Closed in the default model.

2503. MAR06468
   13-carboxy-gamma-tocopherol [cytosol] => 13-carboxy-gamma-tocopherol [endoplasmic reticulum] Closed in the default model.

2504. MAR06475
   alpha-tocopherol [cytosol] => alpha-tocopherol [endoplasmic reticulum] Closed in the default model.

2505. MAR06480
   13-carboxy-alpha-tocopherol [endoplasmic reticulum] => 13-carboxy-alpha-tocopherol [cytosol] Closed in the default model.

2506. MAR06481
   13-carboxy-alpha-tocopherol [cytosol] => 13-carboxy-alpha-tocopherol [mitochondria]

2507. MAR07257
   dolichyl-phosphate [endoplasmic reticulum] => dolichyl-phosphate [cytosol]

2508. MAR07262
   dolichol [cytosol] => dolichol [endoplasmic reticulum] Closed in the default model.

2509. MAR07272
   dolichyl-phosphate-D-mannose [cytosol] => dolichyl-phosphate-D-mannose [endoplasmic reticulum]

2510. MAR07273
   G00006 [cytosol] => G00006 [endoplasmic reticulum]

2511. MAR07766
   SAM [cytosol] => SAM [endoplasmic reticulum] Closed in the default model.

2512. MAR07768
   SAH [cytosol] => SAH [endoplasmic reticulum] Closed in the default model.

2513. MAR07772
   NAD+ [endoplasmic reticulum] => NAD+ [cytosol]

2514. MAR07776
   NADH [cytosol] => NADH [endoplasmic reticulum]

2515. MAR07778
   NADP+ [endoplasmic reticulum] => NADP+ [cytosol] Closed in the default model.

2516. MAR07780
   NADPH [cytosol] => NADPH [endoplasmic reticulum] Closed in the default model.

2517. MAR07789
   FADH2 [cytosol] => FADH2 [endoplasmic reticulum]

2518. MAR07791
   FAD [endoplasmic reticulum] => FAD [cytosol]

2519. MAR07929
   11-deoxycortisol [cytosol] => 11-deoxycortisol [endoplasmic reticulum] Closed in the default model.

2520. MAR07933
   11-deoxycorticosterone [cytosol] => 11-deoxycorticosterone [endoplasmic reticulum] Closed in the default model.

2521. MAR07947
   pregnenolone sulfate [cytosol] => pregnenolone sulfate [endoplasmic reticulum] Closed in the default model.

2522. MAR07953
   dehydroepiandrosterone [cytosol] => dehydroepiandrosterone [endoplasmic reticulum] Closed in the default model.

2523. MAR07956
   testosterone [cytosol] => testosterone [endoplasmic reticulum] Closed in the default model.

2524. MAR07960
   6beta-hydroxytestosterone [cytosol] => 6beta-hydroxytestosterone [endoplasmic reticulum] Closed in the default model.

2525. MAR07963
   estrone-glucuronide [cytosol] => estrone-glucuronide [endoplasmic reticulum] Closed in the default model.

2526. MAR07966
   androsterone-glucuronide [cytosol] <=> androsterone-glucuronide [endoplasmic reticulum]

2527. MAR07969
   estradiol-17beta [cytosol] <=> estradiol-17beta [endoplasmic reticulum]

2528. MAR07981
   etiocholan-3alpha-ol-17-one 3-glucuronide [cytosol] <=> etiocholan-3alpha-ol-17-one 3-glucuronide [endoplasmic reticulum]

2529. MAR07983
   estriol [cytosol] <=> estriol [endoplasmic reticulum]

2530. MAR07985
   16-glucuronide-estriol [cytosol] => 16-glucuronide-estriol [endoplasmic reticulum] Closed in the default model.

2531. MAR07988
   5-alpha-dihydrotestosterone [cytosol] => 5-alpha-dihydrotestosterone [endoplasmic reticulum] Closed in the default model.

2532. MAR07989
   5alpha-dihydrotestosterone-glucuronide [cytosol] => 5alpha-dihydrotestosterone-glucuronide [endoplasmic reticulum] Closed in the default model.

2533. MAR08030
   N6,N6,N6-trimethyl-L-lysine [endoplasmic reticulum] => N6,N6,N6-trimethyl-L-lysine [cytosol]

2534. Transport of N6, N6, N6-Trimethyl-L-Lysine, Diffusion
   N6,N6,N6-trimethyl-L-lysine [cytosol] <=> N6,N6,N6-trimethyl-L-lysine [extracellular]

2535. MAR08058
   ebastine [cytosol] => ebastine [endoplasmic reticulum] Closed in the default model.

2536. MAR08060
   hydroxylated-ebastine [cytosol] => hydroxylated-ebastine [endoplasmic reticulum] Closed in the default model.

2537. MAR08234
   sphingosine-1-phosphate [cytosol] <=> sphingosine-1-phosphate [endoplasmic reticulum]

2538. MAR08236
   sphingosine [cytosol] <=> sphingosine [endoplasmic reticulum]

2539. MAR08239
   sphinganine-1-phosphate [cytosol] <=> sphinganine-1-phosphate [endoplasmic reticulum]

2540. MAR08347
   L-gulono-1,4-lactone [cytosol] => L-gulono-1,4-lactone [endoplasmic reticulum] Closed in the default model.

2541. MAR08350
   D-glucurono-6,3-lactone [cytosol] => D-glucurono-6,3-lactone [endoplasmic reticulum] Closed in the default model.

2542. MAR08351
   L-gulonate [endoplasmic reticulum] => L-gulonate [cytosol]

2543. MAR08358
   acetaldehyde [cytosol] <=> acetaldehyde [endoplasmic reticulum]

2544. MAR08382
   glucosaminyl-acylphosphatidylinositol [cytosol] => glucosaminyl-acylphosphatidylinositol [endoplasmic reticulum]

2545. MAR08594
   androsterone [cytosol] <=> androsterone [endoplasmic reticulum]

2546. MAR08715
   retinoyl-glucuronide [endoplasmic reticulum] => retinoyl-glucuronide [cytosol]

2547. MAR08714
   retinoyl-glucuronide [cytosol] => retinoyl-glucuronide [extracellular]

2548. MAR08716
   13-cis-retinoate [cytosol] => 13-cis-retinoate [endoplasmic reticulum]

2549. MAR08719
   13-cis-retinoyl-glucuronide [endoplasmic reticulum] => 13-cis-retinoyl-glucuronide [cytosol] Closed in the default model.

2550. MAR08718
   13-cis-retinoyl-glucuronide [cytosol] => 13-cis-retinoyl-glucuronide [extracellular]

2551. MAR08851
   testosterone glucuronide [cytosol] => testosterone glucuronide [endoplasmic reticulum] Closed in the default model.

2552. MAR08855
   thromboxane A2 [cytosol] => thromboxane A2 [endoplasmic reticulum] Closed in the default model.

2553. MAR08906
   4-hydroxy-17beta-estradiol [cytosol] => 4-hydroxy-17beta-estradiol [endoplasmic reticulum] Closed in the default model.

2554. MAR08919
   mannose [endoplasmic reticulum] => mannose [cytosol]

2555. MAR09625
   1,2-diacylglycerol-LD-PE pool [endoplasmic reticulum] => 1,2-diacylglycerol-LD-PE pool [cytosol]

2556. MAR09626
   sulfate [endoplasmic reticulum] => sulfate [cytosol] Closed in the default model.

2557. MAR09627
   LacCer pool [endoplasmic reticulum] <=> LacCer pool [cytosol]

2558. MAR09640
   LacCer pool [cytosol] <=> LacCer pool [extracellular]

2559. MAR08202
   LacCer pool [cytosol] <=> LacCer pool [lysosome]

2560. MAR08145
   LacCer pool [cytosol] <=> LacCer pool [Golgi apparatus]

2561. MAR09628
   GSSG [endoplasmic reticulum] <=> GSSG [cytosol]

2562. Oxidized Glutathione Irreversible Active Transport (Rbc)
   ATP [cytosol] + GSSG [cytosol] + H2O [cytosol] => ADP [cytosol] + GSSG [extracellular] + H+ [cytosol] + Pi [cytosol]
   Evidence: PMID 21749716 Closed in the default model.

2563. MAR09629
   gpi_sig [endoplasmic reticulum] <=> gpi_sig [cytosol]

2564. MAR09635
   gpi_sig [cytosol] <=> gpi_sig [extracellular]

2565. MAR09630
   m3gacpail_prot heparan sulfate [endoplasmic reticulum] => m3gacpail_prot heparan sulfate [cytosol] Closed in the default model.

2566. MAR09658
   m3gacpail_prot heparan sulfate [cytosol] => m3gacpail_prot heparan sulfate [extracellular] Closed in the default model.

2567. MAR09631
   mem2emgacpail_prot heparan sulfate [endoplasmic reticulum] <=> mem2emgacpail_prot heparan sulfate [cytosol]

2568. MAR09663
   mem2emgacpail_prot heparan sulfate [cytosol] <=> mem2emgacpail_prot heparan sulfate [extracellular]

2569. MAR09632
   dem2emgacpail_prot heparan sulfate [endoplasmic reticulum] <=> dem2emgacpail_prot heparan sulfate [cytosol]

2570. MAR09654
   dem2emgacpail_prot heparan sulfate [cytosol] <=> dem2emgacpail_prot heparan sulfate [extracellular]

2571. MAR09633
   dgpi_prot heparan sulfate [endoplasmic reticulum] <=> dgpi_prot heparan sulfate [cytosol]

2572. MAR09653
   dgpi_prot heparan sulfate [cytosol] <=> dgpi_prot heparan sulfate [extracellular]

2573. MAR09634
   ethanolamine-phosphate [endoplasmic reticulum] => ethanolamine-phosphate [cytosol] Closed in the default model.

2574. Transport of Ethanolamine Phosphate
   ethanolamine-phosphate [extracellular] <=> ethanolamine-phosphate [cytosol]

2575. MAR09716
   deoxycholoyl-CoA [endoplasmic reticulum] <=> deoxycholoyl-CoA [cytosol]

2576. MAR09724
   phosphatidate-LD-PC pool [endoplasmic reticulum] => phosphatidate-LD-PC pool [cytosol] Closed in the default model.

2577. MAR09732
   glycophosphatidylinositol-(GPI)-anchored-protein-precursor [endoplasmic reticulum] <=> glycophosphatidylinositol-(GPI)-anchored-protein-precursor [cytosol]

2578. MAR09731
   glycophosphatidylinositol-(GPI)-anchored-protein-precursor [cytosol] <=> glycophosphatidylinositol-(GPI)-anchored-protein-precursor [extracellular]

2579. 10-Formyltetrahydrofolate Mitochondrial Transport via Diffusion
   10-formyl-THF [cytosol] => 10-formyl-THF [mitochondria]
   Evidence: PMID 11375437 Closed in the default model.

2580. 5-Hydroxy-L-Tryptophan Secretion via Secretory Vesicle (ATP Driven), EC 1.13.11.52
   5-hydroxy-L-tryptophan [cytosol] + ATP [cytosol] + H2O [cytosol] => 5-hydroxy-L-tryptophan [extracellular] + ADP [cytosol] + H+ [cytosol] + Pi [cytosol]
   Genes: SLC18A1 or SLC18A2
   Evidence: PMID 12827358, 15383652 Closed in the default model.

2581. Cholesterol Precursor Intracellular Transport
   provitamin D3 [endoplasmic reticulum] <=> provitamin D3 [cytosol]

2582. Transport of Cholesta-5, 7-Dien-3Beta-Ol, Active Transport, EC 3.1.1.4
   ATP [cytosol] + H2O [cytosol] + provitamin D3 [cytosol] => ADP [cytosol] + H+ [cytosol] + Pi [cytosol] + provitamin D3 [extracellular] Closed in the default model.

2583. Transport of Cholesta-5, 7-Dien-3Beta-Ol, Diffusion, EC 3.1.1.4
   provitamin D3 [cytosol] <=> provitamin D3 [extracellular]

2584. Acetyl Coenzyme A Transport
   acetyl-CoA [cytosol] <=> acetyl-CoA [endoplasmic reticulum]
   Genes: SLC33A1

2585. Fatty Acid Intracellular Transport
   (7Z,10Z,13Z,16Z)-docosatetraenoyl-CoA [cytosol] <=> (7Z,10Z,13Z,16Z)-docosatetraenoyl-CoA [peroxisome]

2586. Adrenaline Secretion via Secretory Vesicle (ATP Driven)
   adrenaline [cytosol] + ATP [cytosol] + H2O [cytosol] => ADP [cytosol] + adrenaline [extracellular] + H+ [cytosol] + Pi [cytosol]
   Genes: SLC18A1 or SLC18A2
   Evidence: PMID 12827358, 15383652 Closed in the default model.

2587. V-Type ATPase, H+ Transporting, Lysosomal, EC 3.6.3.14
   ATP [cytosol] + H2O [cytosol] => ADP [cytosol] + H+ [lysosome] + Pi [cytosol]
   Genes: ((ATP6V0A4 and ATP6V0E1 and ATP6V0B and ATP6V0D2 and ATP6V0C) or (ATP6V0E1 and ATP6V0B and ATP6V0D2 and ATP6V0A2 and ATP6V0C) or (ATP6V0A4 and ATP6V0E1 and ATP6V0B and ATP6V0D1 and ATP6V0C) or (ATP6V0A1 and ATP6V0E1 and ATP6V0B and ATP6V0D2 and ATP6V0C) or (ATP6V0A1 and ATP6V0E1 and ATP6V0B and ATP6V0D1 and ATP6V0C) or (TCIRG1 and ATP6V0E1 and ATP6V0B and ATP6V0D1 and ATP6V0C) or (ATP6V0E1 and ATP6V0B and ATP6V0D1 and ATP6V0A2 and ATP6V0C) or (TCIRG1 and ATP6V0E1 and ATP6V0B and ATP6V0D2 and ATP6V0C)) and ((ATP6V1H and ATP6V1D and ATP6V1A and ATP6V1F and ATP6V1G1 and ATP6V1B2 and ATP6V1C1 and ATP6V1E2) or (ATP6V1H and ATP6V1D and ATP6V1A and ATP6V1B1 and ATP6V1F and ATP6V1G1 and ATP6V1C1 and ATP6V1E2) or (ATP6V1H and ATP6V1D and ATP6V1A and ATP6V1F and ATP6V1G1 and ATP6V1C2 and ATP6V1B2 and ATP6V1E2) or (ATP6V1H and ATP6V1D and ATP6V1A and ATP6V1F and ATP6V1E1 and ATP6V1G1 and ATP6V1B2 and ATP6V1C1) or (ATP6V1H and ATP6V1D and ATP6V1A and ATP6V1B1 and ATP6V1F and ATP6V1E1 and ATP6V1G1 and ATP6V1C1) or (ATP6V1H and ATP6V1D and ATP6V1A and ATP6V1F and ATP6V1B2 and ATP6V1C1 and ATP6V1G2 and ATP6V1E2) or (ATP6V1H and ATP6V1D and ATP6V1A and ATP6V1F and ATP6V1C2 and ATP6V1B2 and ATP6V1G2 and ATP6V1E2) or (ATP6V1H and ATP6V1D and ATP6V1A and ATP6V1F and ATP6V1E1 and ATP6V1B2 and ATP6V1C1 and ATP6V1G2) or (ATP6V1H and ATP6V1D and ATP6V1A and ATP6V1B1 and ATP6V1F and ATP6V1E1 and ATP6V1G3 and ATP6V1C1) or (ATP6V1H and ATP6V1D and ATP6V1A and ATP6V1F and ATP6V1C2 and ATP6V1B2 and ATP6V1G3 and ATP6V1E2) or (ATP6V1H and ATP6V1D and ATP6V1A and ATP6V1B1 and ATP6V1F and ATP6V1E1 and ATP6V1C2 and ATP6V1G2) or (ATP6V1H and ATP6V1D and ATP6V1A and ATP6V1B1 and ATP6V1F and ATP6V1C2 and ATP6V1G2 and ATP6V1E2) or (ATP6V1H and ATP6V1D and ATP6V1A and ATP6V1B1 and ATP6V1F and ATP6V1E1 and ATP6V1C1 and ATP6V1G2) or (ATP6V1H and ATP6V1D and ATP6V1A and ATP6V1F and ATP6V1B2 and ATP6V1G3 and ATP6V1C1 and ATP6V1E2) or (ATP6V1H and ATP6V1D and ATP6V1A and ATP6V1F and ATP6V1E1 and ATP6V1B2 and ATP6V1G3 and ATP6V1C1) or (ATP6V1H and ATP6V1D and ATP6V1A and ATP6V1B1 and ATP6V1F and ATP6V1C1 and ATP6V1G2 and ATP6V1E2) or (ATP6V1H and ATP6V1D and ATP6V1A and ATP6V1B1 and ATP6V1F and ATP6V1G3 and ATP6V1C1 and ATP6V1E2) or (ATP6V1H and ATP6V1D and ATP6V1A and ATP6V1F and ATP6V1E1 and ATP6V1C2 and ATP6V1B2 and ATP6V1G3) or (ATP6V1H and ATP6V1D and ATP6V1A and ATP6V1F and ATP6V1E1 and ATP6V1C2 and ATP6V1B2 and ATP6V1G2) or (ATP6V1H and ATP6V1D and ATP6V1A and ATP6V1B1 and ATP6V1F and ATP6V1E1 and ATP6V1C2 and ATP6V1G3) or (ATP6V1H and ATP6V1D and ATP6V1A and ATP6V1B1 and ATP6V1F and ATP6V1C2 and ATP6V1G3 and ATP6V1E2) or (ATP6V1H and ATP6V1D and ATP6V1A and ATP6V1B1 and ATP6V1F and ATP6V1G1 and ATP6V1C2 and ATP6V1E2) or (ATP6V1H and ATP6V1D and ATP6V1A and ATP6V1B1 and ATP6V1F and ATP6V1E1 and ATP6V1G1 and ATP6V1C2) or (ATP6V1H and ATP6V1D and ATP6V1A and ATP6V1F and ATP6V1E1 and ATP6V1G1 and ATP6V1C2 and ATP6V1B2))
   Evidence: PMID 10224039, 12628346

2588. Benzoate Transport (Diffusion), EC 3.5.1.6
   benzoate [extracellular] <=> benzoate [cytosol]

2589. Benzene Transporter, Endoplasmic Reticulum
   benzoate [cytosol] <=> benzoate [endoplasmic reticulum]

2590. Intracellular Transport of Benzoate
   benzoate [cytosol] <=> benzoate [mitochondria]

2591. Intracellular Transport, EC 1.1.1.197
   CDP-diacylglycerol-LD-PI pool [cytosol] => CDP-diacylglycerol-LD-PI pool [mitochondria] Closed in the default model.

2592. Fatty Acid Intracellular Transport
   (7Z,10Z,13Z,16Z,19Z)-docosapentaenoyl-CoA [cytosol] <=> (7Z,10Z,13Z,16Z,19Z)-docosapentaenoyl-CoA [peroxisome]

2593. Crmp Hs Transport, EC 2.7.7.15
   ceramide-1P pool [cytosol] => ceramide-1P pool [extracellular]
   Evidence: PMID 15585321 Closed in the default model.

2594. Carnitine Transport Peroxisome to Mitochondria
   4,8-dimethylnonanoylcarnitine [peroxisome] <=> 4,8-dimethylnonanoylcarnitine [mitochondria]
   Evidence: PMID 12814641, 15464416

2595. Bile Acid Intracellular Transport, EC 1.14.19.1
   glycochenodeoxycholate [peroxisome] <=> glycochenodeoxycholate [cytosol]

2596. MAR01859
   glycochenodeoxycholate [cytosol] + lepidimoide [cytosol] => glycochenodeoxycholate [extracellular] + lepidimoide [extracellular] Closed in the default model.

2597. Bile Acid Intracellular Transport, EC 1.14.19.1
   glycochenodeoxycholate [extracellular] <=> glycochenodeoxycholate [cytosol]

2598. Dihydrofolate Reversible Mitochondrial Transport, EC 2.8.2.2
   dihydrofolate [cytosol] => dihydrofolate [mitochondria]
   Evidence: PMID 11375437 Closed in the default model.

2599. Lipid, Flip-Flop Intracellular Transport, EC 6.3.2.17
   farnesyl-PP [peroxisome] => farnesyl-PP [cytosol]
   Evidence: PMID 12840657 Closed in the default model.

2600. Transport of Farnesyl Diphosphate into the Endoplasmic Reticulum
   farnesyl-PP [cytosol] <=> farnesyl-PP [endoplasmic reticulum]

2601. Lipid, Flip-Flop Intracellular Transport, EC 6.3.2.17
   farnesyl-PP [peroxisome] <=> farnesyl-PP [endoplasmic reticulum]
   Evidence: PMID 12121718, 12840657, 14713247

2602. Blood Group Intracellular Transport
   Ley Glycolipid [extracellular] => Ley Glycolipid [cytosol] Closed in the default model.

2603. Blood Group Intracellular Transport
   Ley Glycolipid [Golgi apparatus] => Ley Glycolipid [cytosol] Closed in the default model.

2604. Blood Group Intracellular Transport
   Leb Glycolipid [extracellular] => Leb Glycolipid [cytosol] Closed in the default model.

2605. Blood Group Intracellular Transport, EC 3.2.1.51
   Leb Glycolipid [Golgi apparatus] => Leb Glycolipid [cytosol] Closed in the default model.

2606. Transport of Galactosyl Glucosyl Ceramide, EC 3.2.1.23
   Galactosyl Glucosyl Ceramide [cytosol] <=> Galactosyl Glucosyl Ceramide [Golgi apparatus]

2607. Transport of Galactosyl Glucosyl Ceramide, EC 3.2.1.23
   Galactosyl Glucosyl Ceramide [cytosol] <=> Galactosyl Glucosyl Ceramide [lysosome]

2608. Bile Acid Intracellular Transport
   glycocholate [peroxisome] => glycocholate [cytosol] Closed in the default model.

2609. MAR01852
   glycocholate [cytosol] + lepidimoide [cytosol] => glycocholate [extracellular] + lepidimoide [extracellular]
   Genes: SLC10A1
   Evidence: PMID 15975683 Closed in the default model.

2610. MAR08879
   glycocholate [extracellular] + HCO3- [cytosol] => glycocholate [cytosol] + HCO3- [extracellular]
   Genes: SLCO1A2 or SLCO1B3 or SLCO1B1 Closed in the default model.

2611. Bile Acid Intracellular Transport, EC 2.4.1.88
   glycocholate [extracellular] => glycocholate [cytosol] Closed in the default model.

2612. Transport of Guanosine-5'-Diphosphate, EC 2.1.2.10
   GDP [cytosol] => GDP [Golgi apparatus] Closed in the default model.

2613. Secretion of L-Glycerate, EC 1.2.3.5
   (S)-Glycerate [cytosol] => (S)-Glycerate [extracellular]
   Evidence: PMID 9604805

2614. Transport of Trans-Hexadec-2-Enoyl Coenzyme A
   (2E)-hexadecenoyl-CoA [cytosol] => (2E)-hexadecenoyl-CoA [peroxisome] Closed in the default model.

2615. H+/K+ Gastric/Non-Gastric P-ATPase And ABC ATPase, EC 3.6.3.10
   ATP [cytosol] + H2O [cytosol] + K+ [extracellular] => ADP [cytosol] + H+ [extracellular] + K+ [cytosol] + Pi [cytosol]
   Genes: ATP4A and ATP4B
   Evidence: PMID 2160952, 7900835 Closed in the default model.

2616. Hydroxymethylglutaryl Coenzyme A Reversible Peroxisomal Transport
   HMG-CoA [cytosol] => HMG-CoA [peroxisome]
   Evidence: PMID 14713247 Closed in the default model.

2617. H Transporter, Endoplasmic Reticulum
   H+ [cytosol] => H+ [endoplasmic reticulum] Closed in the default model.

2618. H Transporter, Peroxisome
   H+ [cytosol] => H+ [peroxisome] Closed in the default model.

2619. Lactose Transport from Golgi to Extracellular (Via Vesicle), EC 1.14.13.9
   lactose [Golgi apparatus] => lactose [extracellular] Closed in the default model.

2620. Transport of Lipoate  via Sodium Symport
   ATP [cytosol] + H2O [cytosol] + lipoic acid [extracellular] + Na+ [extracellular] => ADP [cytosol] + H+ [cytosol] + lipoic acid [cytosol] + Na+ [cytosol] + Pi [cytosol]
   Genes: SLC5A6
   Evidence: PMID 10329687, 10334869, 12646417, 15561972, 9516450

2621. Lysophosphatidylcholine Transport
   2-lysolecithin pool [extracellular] <=> 2-lysolecithin pool [cytosol]
   Evidence: PMID 9430701

2622. Monoacylglycerol 2 Transport, EC 1.2.1.5
   1-acylglycerol-3P pool [extracellular] => 1-acylglycerol-3P pool [cytosol]
   Evidence: PMID 10344773 Closed in the default model.

2623. Sodium Transport (Uniport)
   Na+ [extracellular] => Na+ [cytosol]
   Genes: SLC5A1 or SLC5A5 or SLC5A3
   Evidence: PMID 10893432, 11024018, 11034615, 12679487, 12748858, 1372904, 15546855, 2490366, 7537337, 7789985, 8063771, 8559252, 8806637, 9341168 Closed in the default model.

2624. Sodium/Ammonium Proton Antiporter
   Na+ [cytosol] + NH4+ [extracellular] => Na+ [extracellular] + NH4+ [cytosol]
   Genes: SLC9A3 or SLC9A1 or SLC9A2
   Evidence: PMID 10444453, 12845533, 2536298, 2581505, 7631746, 8199403, 8595899 Closed in the default model.

2625. Transport of Ammonium ion via Proton Antiport, EC 2.7.4.6
   H+ [extracellular] + NH4+ [cytosol] => H+ [cytosol] + NH4+ [extracellular]
   Genes: RHAG or RHBG
   Evidence: PMID 10444453, 11024028, 12920597, 1417776, 14966114, 15284342, 8595899 Closed in the default model.